1496.5995.PATRIC.KEGGprot.bhi (csbl/cdifficile_diet_interactions): Reactions with no subsystem
Organism: an organism or community that the file does not name
105 reactions and 179 genes.
The model names genes by KEGG entries, such as lys:LBYS11_10635. These are probably homologs, not this organism's own genes.

- 2 GTP <-> 2 PPi + cdiGMP + 2 H+ in the cytosol. Pled (EC 2.7.7.65), encoded by lys:LBYS11_10635 or ome:OLMES_3581 or drm:Dred_1554 or pcar:PC2016_2763 or acp:A2cp1_2397 or afl:Aflv_1936 or mbu:Mbur_1899 or ptn:PTRA_a3180 or aar:Acear_0873 or mgm:Mmc1_2943 or mpy:Mpsy_3013 or jal:BZG29_19220 or wen:wHa_01880 or nap:C3L23_05350 or rpr:RP237 or taf:THA_710 or mpz:Marpi_0688 or pdc:CDIF630_00650 or mzi:HWN40_06070 or mpli:E1742_00420 or clj:CLJU_c28290 or emt:CPZ25_011810 or cthd:CDO33_10005 or kst:KSMBR1_1896 or alp:LPB137_07020 or brn:D1F64_13535 or gtl:EP073_00665 or ful:C4N20_05215 or mev:Metev_1159 or dei:C4375_17490 or pseg:D3H65_14115 or aell:AELL_1564 or cpaf:C6V80_04745 or mmaz:MmTuc01_3093 or sul:SYO3AOP1_1477 or ahs:AHALO_2094 or hebr:AEBR_0662 or pht:BLM14_10260 or orm:HTY61_05640 or mbu:Mbur_2108 or nap:C3L23_00405 or ddf:DEFDS_0740 or mls:MSLAZ_1145 or tjr:TherJR_1765 or gpa:GPA_18190 or mfz:AOB57_012800.
- H2O + cdiGMP <-> 5'-Phosphoguanylyl(3'->5')guanosine + H+ in the cytosol. Phosphodiesterase (Misleading) (EC 3.1.4.52), encoded by kna:B0W47_00965 or cko:CKO_00437 or pzu:PHZ_c0552 or ksc:CD178_02739 or lbq:CKQ53_14005 or vas:GT360_09370 or esc:Entcl_0775.
- N-Acetylmuramoyl-Ala + H2O <-> N-Acetyl-D-muramoate + L-Alanine in the cytosol. N-Acetylmuramoyl-Ala amidohydrolase (EC 3.5.1.28), encoded by bacq:DOE78_23035 or cno:NT01CX_2157 or carg:RSJ17_10895 or roc:HF520_02550 or cdrk:B9W14_18950 or cbk:CLL_A3205 or pdc:CDIF630_03047 or ctyk:CTK_C04620 or dsy:DSY2648 or coh:EAV92_05330 or aur:HMPREF9243_1865 or cdf:CD630_27840 or cdf:CD630_18980 or phx:KGNDJEFE_00736 or cdc:CD196_2625 or csq:CSCA_5254 or ctyk:CTK_C04630 or eat:EAT1b_2208 or cth:Cthe_0605 or pdc:CDIF630_02416 or cbol:CGC65_22710 or aqt:FN924_06715 or cdf:CD630_07840 or pdc:CDIF630_03024 or cdf:CD630_01060 or cpo:COPRO5265_1143 or agd:FRZ59_04470 or cdf:CD630_35630 or micg:GJV80_20440.
- 0.5 L-Alanine + 0.25 L-Arginine + 0.5 L-Asparagine + 0.5 L-Aspartate + 0.05 L-Cysteine + 0.25 L-Glutamine + 0.5 L-Glutamate + 0.5 Glycine + 0.05 L-Histidine + 0.5 L-Isoleucine + 0.5 L-Leucine + 0.5 L-Lysine + 0.25 L-Methionine + 0.5 L-Phenylalanine + 0.25 L-Proline + 0.5 L-Serine + 0.5 L-Threonine + 0.05 L-Tryptophan + 0.25 L-Tyrosine + 0.5 L-Valine + H2O + 20 ATP -> Protein biosynthesis + 20 ADP + 20 Phosphate in the cytosol. Protein biosynthesis, no gene assigned.
- 0.4 Protein biosynthesis + 0.15 RNA transcription + 0.05 DNA replication + 0.05 Lipid + 0.2 Cell Wall polymer + 0.2 Cofactor Pool + 20 H2O + 20 ATP -> Biomass + 20 ADP + 20 Phosphate in the cytosol. Biomass Reaction, no gene assigned.
- Adenosine 3-5-bisphosphate + H2O -> Phosphate + AMP in the cytosol. 3'(2'),5'-BISPHOSPHATE-NUCLEOTIDASE-RXN (EC 3.1.3.7), encoded by oho:Oweho_1258 or dal:Dalk_2742 or kst:KSMBR1_2007 or cdc:CD196_1175 or txy:Thexy_1257.
- cellobiose 6-phoshate + H2O <-> beta-D-Glucose + beta-D-Glucose 6-phosphate in the cytosol. 6-Phospho-Beta-D-Glucosyl-(1->4)-D-Glucose 6-Phosphoglucohydrolase (EC 3.2.1.86), encoded by cdf:CD630_31150 or cdf:CD630_30950 or cdf:CD630_03890 or cdf:CD630_31240 or cdc:CD196_2927 or pdc:CDIF630_03362 or cdf:CD630_28820 or cdf:CD630_08180.
- Succinyl-CoA + CO2 + H+ + Reducedferredoxin <-> CoA + 2-Oxoglutarate + Oxidizedferredoxin in the cytosol. 2-oxoglutarate synthase (EC 1.2.7.3), encoded by cdf:CD630_21991 or pdc:CDIF630_02672 or pdc:CDIF630_02670 or pfu:PF1771 or cdf:CD630_21980 or cdf:CD630_21970 or cdf:CD630_01150 or cdf:CD630_01180 or cdf:CD630_01160 or cdf:CD630_01170 or pdc:CDIF630_02431 or pdc:CDIF630_02669 or pdc:CDIF630_02671.
- Base Q + tRNA guanine <-> tRNA queuine + Guanine in the cytosol. tRNA-guanine:queuine tRNA-ribosyltransferase (EC 2.4.2.29), encoded by psf:PSE_3210 or cdf:CD630_28020.
- dTDPglucose <-> dTDP-galactose in the cytosol. dTDPglucose 4-epimerase (EC 5.1.3.2), encoded by cdc:CD196_2555.
- Cobalt-precorrin 6B + 2 S-Adenosyl-L-methionine <-> Cobalt-precorrin 8 + CO2 + 2 S-Adenosyl-homocysteine + H+ in the cytosol. precorrin-6Y C5,15-methyltransferase (decarboxylating) (EC 2.1.1.132), encoded by mfs:MFS40622_0928 or cdf:CD630_34280 or cdc:CD196_3203.
- Vitamin K + NADH + H+ <-> Reduced Vitamin K + NAD in the cytosol. NADH:(quinone-acceptor) oxidoreductase (EC 1.6.5.2), encoded by bbp:BBPR_1114 or cdf:CD630_08100 or dwd:DSCW_49790 or rpj:N234_36945 or dat:HRM2_16600 or dto:TOL2_C35980 or mhi:Mhar_2273 or cdc:CD196_1330.
- 2 Obtusifoliol + 2 NADPH + 3 O2 -> 2 delta8,14 -Sterol + 2 H2O + 2 NADP + 2 Formate + 4 H+ in the cytosol. Sterol Nadph Oxygen Oxidoreductase 14 Methyl Cleaving, encoded by mmob:F6R98_20975.
- 2 Lanosterol + 2 NADPH + 3 O2 -> 2 4,4-Dimethyl-5alpha-cholesta-8,14,24-trien-3beta-ol + 2 H2O + 2 NADP + 2 Formate + 4 H+ in the cytosol. Lanosterol Nadph Oxygen Oxidoreductase 14 Methyl Cleaving, encoded by mmob:F6R98_20975.
- N-Acetyl-beta-D-glucosamine + ATP <-> 2-acetamido-2-deoxy-1-O-phosphonato-alpha-D-glucopyranose + ADP + H+ in the cytosol. ATP:N-acetyl-D-glucosamine 1-phosphotransferase (EC 2.7.1.162), encoded by mro:MROS_1678 or rtr:RTCIAT899_CH00165.
- UDP-N-acetylglucosamine + [Protein]-L-serine <-> [Protein]-3-O-(N-acetyl-D-glucosaminyl)-L-serine + UDP in the cytosol. UDP-N-acetyl-D-glucosamine:protein-O-beta-N-acetyl-D-glucosaminyl transferase (EC 2.4.1.255), encoded by aba:Acid345_4728.
- ATP + Adenylylselenate <-> 3'-Phosphoadenylylselenate + ADP + H+ in the cytosol. ATP:adenylylsulfate 3'-phosphotransferase (EC 2.7.1.25), encoded by azz:DEW08_13305 or dvn:HQ394_03370 or age:AA314_06455 or siw:GH266_22410 or cace:CACET_c13400.
- Cyanoglycoside + H2O <-> Cyanohydrin + D-Glucose in the cytosol. Cyanoglycoside glucohydrolase (EC 3.2.1.21), encoded by now:GBF35_11770 or noa:BKM31_32915.
- Galactose + D-Glucose -> LACT + H2O in the cytosol. B-Galactosidase (EC 3.2.1.108, 3.2.1.23), encoded by mbas:ALGA_0699.
- 4 Cytochrome c2+ + O2 + 4 H+ <-> 4 Cytochrome c3+ + 2 H2O in the cytosol. Cytochrome C Oxidase (EC 1.7.2.1, 1.9.3.1), encoded by hhy:Halhy_4875.
- 2-Propyn-1-al + H2O + NAD <-> Propynoate + NADH + 2 H+ in the cytosol. 2-Propyn-1-al:NAD+ oxidoreductase (EC 1.2.1.3), encoded by cdf:CD630_22060.
- Citrate <-> Isocitrate in the cytosol. Aconitate Hydratase, Glyoxysome (EC 4.2.1.3), encoded by cdf:CD630_08330.
- 3 H2O + NADP + H2S <-> NADPH + 5 H+ + Sulfite in the cytosol. Hydrogen Sulfide Nadp Oxidoreductase, encoded by cdf:CD630_22330 or cdf:CD630_22320 or tsh:Tsac_1655 or cdf:CD630_22310.
- O-Acetyl-L-serine + H2S2O3 + trdrd <-> Acetate + H+ + Sulfite + L-Cysteine + trdox in the cytosol. O3-Acetyl-L-serine acetate-lyase (adding hydrogen sulfide) (EC 2.5.1.47, 2.5.1.49), encoded by cdf:CD630_18250 or pfla:Pflav_073950 or cdf:CD630_15940 or cdf:CD630_16650.
- Citrate <-> Acetate + Oxaloacetate in the cytosol. Citrate Oxaloacetate-Lyase (Forming Acetate From The Pro-S Carboxymethyl Group Of Citrate) (EC 4.1.3.6), encoded by rhb:NY08_5174.
- ATP + L-Tyrosine + L-Cysteine + 1-deoxy-D-xylulose5-phosphate -> 4-Hydroxy-benzylalcohol + H2O + CO2 + PPi + AMP + L-Alanine + 2 H+ + 4-Methyl-5--2-phosphoethyl-thiazole in the cytosol. thiazole phosphate synthesis, no gene assigned.
- NAD + 4-Hydroxy-benzylalcohol <-> NADH + H+ + p-Hydroxybenzaldehyde in the cytosol. 4-hydroxy-benzyl-alcohol dehydrogenase, no gene assigned.
- Se-Methylselenocysteine + (5-L-Glutamyl)-peptide <-> 5-L-Glutamyl-Se-methylselenocysteine + Peptide in the cytosol. (5-L-Glutamyl)-Peptide:Se-Methylselenocysteine 5-Glutamyltransferase (EC 2.3.2.2), encoded by cdf:CD630_15340.
- Leukotriene C4 + H2O <-> LTD4 + 2-Aminoglutaric acid in the cytosol. gamma-glutamyltranspeptidase family protein (EC 2.3.2.2), encoded by cdf:CD630_15340.
- 2-Aminoglutaric acid + H+ + L-3-Cyanoalanine -> gamma-Glutamyl-3-aminopropiononitrile + H2O + CO2 in the cytosol. Gamma Glutamyl Beta Aminopropiononitrile Amidohydrolase, encoded by cdf:CD630_15340.
- Purine + Ribose 1-phosphate -> Nebularine + Phosphate in the cytosol. Purine-Nucleoside:Phosphate Ribosyltransferase (EC 2.4.2.1), encoded by ols:Olsu_1422 or cdc:CD196_1084.
- H2O + ATP + Selenomethionine <-> Se-Adenosylselenomethionine + Phosphate + PPi + H+ in the cytosol. Atp:L-Selenomethione S-Adenosyltransferase (EC 2.5.1.6), encoded by cdf:CD630_01300.
- Monocarboxylic acid amide + H2O <-> NH3 + Carboxylic acid in the cytosol. Monocarboxylic acid amide amidohydrolase (EC 3.5.1.4), encoded by fbt:D770_25305 or vei:Veis_0353 or lagg:B0E33_10030.
- 5beta-Cholestane-3alpha,7alpha,26-triol + NAD <-> NADH + H+ + 3alpha,7alpha-Dihydroxy-5beta-cholestan-26-al in the cytosol. rxn03282 (EC 1.1.1.1), encoded by pfu:PF0075 or toc:Toce_0214.
- 3alpha,7alpha-Dihydroxy-5beta-cholestan-26-al + H2O + NAD <-> 3alpha,7alpha-Dihydroxy-5beta-cholestanate + NADH + 2 H+ in the cytosol. 3alpha,7alpha-Dihydroxy-5beta-cholestan-26-al:NAD+ oxidoreductase (EC 1.2.1.3), encoded by cdf:CD630_22060.
- H+ + 5 PRPP + 3 Quinolinate -> 6 PPi + 13 CO + 3 Nicotinate ribonucleotide in the cytosol. Nicotinate Nucleotide Pyrophosphate Phosphoribosyltransferase Carboxylating, encoded by pdc:CDIF630_02610.
- Acetyl-CoA + 2 H+ + Corrinoid <-> CoA + CO + Methylcorrinoid in the cytosol. acetyl-CoA:corrinoid protein O-acetyltransferase (EC 2.3.1.169), encoded by cdf:CD630_07280.
- H2O + NAD + UDP-glucose -> UDPglucuronate + NADH + 4 H+ in the cytosol. Udp Glucose Nad 6 Oxidoreductase, encoded by cdf:CD630_27710.
- Se-Adenosylselenohomocysteine + H2O <-> Selenohomocysteine + Adenosine in the cytosol. Se-Adenosylselenohomocysteine hydrolase (EC 3.3.1.1), encoded by prg:RB151_009590.
- tRNA uridine + C15812 + ATP <-> tRNA containing s2U + C15811 + PPi + AMP in the cytosol. [enzyme]-S-sulfanylcysteine:tRNA-uridine sulfurtransferase(ATP-hydrolysing) (EC 2.8.1.4), encoded by pdc:CDIF630_01434 or rxy:Rxyl_1354.
- tRNA with a 3' cytidine + CTP <-> tRNA with a 3' CC + PPi + H+ in the cytosol. CTP:tRNA cytidylyltransferase (EC 2.7.7.72), encoded by carg:RSJ17_11065 or taci:TDSAC_1224 or cdf:CD630_24660.
- tRNA with a 3' CC + ATP <-> tRNA with a 3' CCA end + PPi + H+ in the cytosol. ATP:tRNA adenylyltransferase (EC 2.7.7.72), encoded by carg:RSJ17_11065 or taci:TDSAC_1224 or cdf:CD630_24660.
- Methanol + H2O2 -> Formaldehyde + 2 H2O in the cytosol. Methanol Hydrogen Peroxide Oxidoreductase (EC 1.11.1.21, 1.11.1.6, 1.11.1.7), encoded by rsa:RSal33209_0845.
- ATP + D-Fructose <-> ADP + H+ + D-fructose-6-phosphate in the cytosol. Fructokinase (EC 2.7.1.1, 2.7.1.4), encoded by cdf:CD630_18060.
- NAD + 4-(Phosphonooxy)-threonine -> NADH + CO2 + 3-Amino-2-oxopropyl phosphate in the cytosol. 4-(phosphonooxy)threonine:NAD oxidoreductase (EC 1.1.1.262), encoded by rhj:HZY79_12550.
- Diphthine + ATP + NH3 <-> Diphthamide + ADP + Phosphate + H+ in the cytosol. Diphthine:ammonia ligase (ADP-forming) (EC 6.3.1.14, 6.3.2.22), encoded by pdc:CDIF630_01578.
- (2Z,6Z,10Z,14Z,18Z,22Z,26Z,30Z,34E,38E)-3,7,11,15,19,23,27,31,35,39,43-undecamethyltetratetraconta-2,6,10,14,18,22,26,30,34,38,42-undecaen-1-yl phosphate + UDP-glucose <-> alpha-D-Glucopyranosyl-diphospho-ditrans,octacis-undecaprenol + UMP in the cytosol. UDP-glucose:ditrans,octacis-undecaprenyl-phosphate glucose phosphotransferase (EC 2.7.8.31), encoded by pbor:BSF38_00473.
- H2O + 2 NAD + L-Histidinol <-> 2 NADH + 3 H+ + L-Histidine in the cytosol. Histidinol dehydrogenase (EC 1.1.1.23), encoded by cdf:CD630_15820.
- NAD + Dihydrolipoamide <-> NADH + H+ + Lipoamide in the cytosol. Dihydrolipoamide Dehydrogenase (EC 1.8.1.4), encoded by cdf:CD630_00390 or cdf:CD630_07230.
- Lipoamide + Pyruvate + H+ -> CO2 + S-Acetyldihydrolipoamide in the cytosol. PYRUVATEDECARB-RXN (EC 1.2.4.1), encoded by lhf:JCM16775_0837 or lgo:JCM16774_1759.
- H+ + 3-Methyl-2-oxobutanoate + Lipoamide -> S-(2-Methylpropionyl)-dihydrolipoamide + CO2 in the cytosol. 3-Methyl-2-Oxobutanoate:Lipoamide Oxidoreductase(Decarboxylating And Acceptor-2-Methylpropanoylating) (EC 1.2.4.4), encoded by vbs:EGM51_15505.
- 2-Oxo-3-methylvalerate + H+ + Lipoamide <-> S-(2-Methylbutanoyl)-dihydrolipoamide + CO2 in the cytosol. 2-oxoisovalerate dehydrogenase, putative / 3-methyl-2-oxobutanoate dehydrogenase, putative / branched-chain alpha-keto acid dehydrogenase E1 alpha subunit, putative (EC 1.2.4.4), encoded by vbs:EGM51_15505.
- 2-Hydroxyethyl-ThPP + 2-Oxobutyrate <-> 2-Aceto-2-hydroxybutanoate + TPP in the cytosol. (S)-2-Aceto-2-hydroxybutanoate pyruvate-lyase (carboxylating) (EC 2.2.1.6), encoded by cdf:CD630_15660.
- Pyruvate + 2-Hydroxyethyl-ThPP <-> TPP + ALCTT in the cytosol. 2-Acetolactate pyruvate-lyase (carboxylating) (EC 2.2.1.6), encoded by cdf:CD630_15660.
- 1,2-Diacyl-sn-glycerol ditetradecanoyl + UDP-glucose <-> Monoglucosyl-1,2 dimyristoylglycerol + UDP in the cytosol. myristoyl-UDP-glucosyltransferase (monoglucosyl), no gene assigned.
- 0.005 Phosphatidylglycerophosphate ditetradecanoyl + 0.005 Phosphatidylglycerophosphate dihexadecanoyl + 0.005 Phosphatidylglycerol dioctadecanoyl + 0.005 Diglucosyl-1,2 dipalmitoylglycerol + 0.005 Diglucosyl-1,2 dimyristoylglycerol + 0.005 Monoglucosyl-1,2 dipalmitoylglycerol + 0.005 Monoglucosyl-1,2 dimyristoylglycerol -> Lipid in the cytosol. Lipid composition, no gene assigned.
- UDP-glucose + Monoglucosyl-1,2 dimyristoylglycerol <-> UDP + Diglucosyl-1,2 dimyristoylglycerol in the cytosol. myristoyl-UDP-glucosyltransferase (diglucosyl), no gene assigned.
- 1,2-Diacyl-sn-glycerol dihexadecanoyl + UDP-glucose <-> UDP + Monoglucosyl-1,2 dipalmitoylglycerol in the cytosol. palmitoyl-UDP-glucosyltransferase (monoglucosyl), no gene assigned.
- UDP-glucose + Monoglucosyl-1,2 dipalmitoylglycerol <-> UDP + Diglucosyl-1,2 dipalmitoylglycerol in the cytosol. palmitoyl-UDP-glucosyltransferase (diglucosyl), no gene assigned.
- dATP + 0.5 dCTP + TTP + 0.5 dGTP + 4 ATP + H2O -> DNA replication + 4 ADP + 4 Phosphate + PPi in the cytosol. DNA replication, no gene assigned.
- ATP + 1,2-Diacyl-sn-glycerol ditetradecanoyl <-> 1,2-ditetradecanoyl-sn-glycerol 3-phosphate + ADP in the cytosol. diacylglycerol kinase (n-C14:0) (EC 2.7.1.107), no gene assigned.
- H2O + 1,2-ditetradecanoyl-sn-glycerol 3-phosphate <-> 2-tetradecanoyl-sn-glycerol 3-phosphate + H+ + Myristic acid in the cytosol. Phospholipase A1 (phosphatidate, n-C14:0) (periplasm) (EC 3.1.1.32), no gene assigned.
- H2O + 2-tetradecanoyl-sn-glycerol 3-phosphate <-> 2 H+ + Glycerol-3-phosphate + Myristic acid in the cytosol. Lysophospholipase L2 (2-acylglycerophosphotidate, n-C14:0) (EC 3.1.1.5), no gene assigned.
- CDP-1,2-ditetradecanoylglycerol + Glycerol-3-phosphate <-> CMP + Phosphatidylglycerophosphate ditetradecanoyl in the cytosol. Phosphatidylglycerol synthase (n-C14:0) (EC 2.7.8.5), no gene assigned.
- H2O + 2-hexadecanoyl-sn-glycerol 3-phosphate <-> 2 H+ + Glycerol-3-phosphate + Palmitate in the cytosol. Lysophospholipase L2 (2-acylglycerophosphotidate, n-C16:0) (EC 3.1.1.5), no gene assigned.
- H2O + 2-octadecanoyl-sn-glycerol 3-phosphate <-> 2 H+ + Glycerol-3-phosphate + ocdca in the cytosol. Lysophospholipase L2 (2-acylglycerophosphotidate, n-C18:0) (EC 3.1.1.5), no gene assigned.
- Glycerol-3-phosphate + CDP-1,2-dihexadecanoylglycerol <-> CMP + Phosphatidylglycerophosphate dihexadecanoyl in the cytosol. Phosphatidylglycerol synthase (n-C16:0) (EC 2.7.8.5), no gene assigned.
- 1,2-dioctadecanoyl-sn-glycerol 3-phosphate + H2O <-> 2-octadecanoyl-sn-glycerol 3-phosphate + H+ + ocdca in the cytosol. Phospholipase A1 (phosphatidate, n-C18:0) (periplasm) (EC 3.1.1.32), no gene assigned.
- 1,2-dihexadecanoyl-sn-glycerol 3-phosphate + H2O <-> 2-hexadecanoyl-sn-glycerol 3-phosphate + H+ + Palmitate in the cytosol. Phospholipase A1 (phosphatidate, n-C16:0) (periplasm) (EC 3.1.1.32), no gene assigned.
- CDP-1,2-ditetradecanoylglycerol + H2O <-> CMP + H+ + 1,2-ditetradecanoyl-sn-glycerol 3-phosphate in the cytosol. CDP-Diacylglycerol pyrophostatase (n-C14:0) (EC 3.6.1.26), no gene assigned.
- 3 O2 + 6 H+ + ProtoporphyrinogenIX <-> 6 H2O + Protoporphyrin in the cytosol. Protoporphyrinogen oxidase (EC 1.3.3.4), no gene assigned.
- 3 Fumarate + ProtoporphyrinogenIX <-> 3 Succinate + Protoporphyrin in the cytosol. protoporphyrinogen oxidase (anaerobic) (EC 1.3.3.4), no gene assigned.
- 0.5 CTP + 0.5 UTP + 2 ATP + 0.5 GTP + H2O -> RNA transcription + 2 ADP + 2 Phosphate + PPi in the cytosol. RNA transcription, no gene assigned.
- Undecaprenyl-diphospho-N-acetylmuramoyl-(N-acetylglucosamine)-L-alanyl-gamma-D-glutamyl-L-lysyl-D-alanyl-D-alanine + Undecaprenyl-diphospho-N-acetylmuramoyl--N-acetylglucosamine-L-ala-D-glu-meso-2-6-diaminopimeloyl-D-ala-D-ala + 4 ATP + H2O -> generic peptidoglycan (mass) + Bactoprenyl diphosphate + 0.5 D-Alanine + 4 ADP + 4 Phosphate in the cytosol. Peptidoglycan synthesis, no gene assigned.
- 0.05 Teichoic acid + 1.5 generic peptidoglycan (mass) -> Cell Wall polymer in the cytosol. Gram positive cell wall biosynthesis, no gene assigned.
- Fenchyl alcohol + NAD + H+ <-> NADH + (S)-(-)-Citronellal in the cytosol. alcohol dehydrogenase [NAD(P)+] (EC 1.1.1.71), no gene assigned.
- (S)-(-)-Citronellal + H2O + NAD <-> Decanoate + NADH in the cytosol. Aldehyde Dehydrogenase [Nad(P)+] (EC 1.2.1.5), no gene assigned.
- O2 + 2 Nitrite -> 2 Nitrate + 2 H+ in the cytosol. nitrite oxidase, no gene assigned.
- ATP + Deoxycytidine -> H+ + dCMP + dGDP in the cytosol. Deoxycytidine kinase (EC 2.7.1.74), no gene assigned.
- H2O + NAD + AIR -> NADH + 2 Formate + 3 H+ + 4-Amino-5-phosphomethyl-2-methylpyrimidine in the cytosol. 4-amino-2-methyl-5-phosphomethylpyrimidine synthetase, no gene assigned.
- NADH-P-OR-NOP + O2 + 2 H+ + ABEE <-> p-Aminophenol + NAD(P)+ + H2O + CO2 in the cytosol. 4-Aminobenzoate Hydroxylase (EC 1.14.13.27), no gene assigned.
- O2 + 2 H+ + 4-Hydroxybenzoate + NADH-P-OR-NOP <-> H2O + CO2 + Quinol + NAD(P)+ in the cytosol. 4-Hydroxybenzoate,Nad(P)H:Oxygen Oxidoreductase (1-Hydroxylating, Decarboxylating) (EC 1.14.13.64), no gene assigned.
- 2 K+ [extracellular] + H2O [extracellular] + ATP [cytosol] + 3 Na+ [extracellular] <-> ADP [cytosol] + Phosphate [cytosol] + H+ [cytosol] + 2 K+ [cytosol] + 3 Na+ [cytosol]. Sodium Pump (EC 3.6.3.9, 7.2.2.l), no gene assigned.
- UTP + Mevalonic acid <-> UDP + H+ + 5-phosphomevalonate in the cytosol. mevalonate kinase (utp), no gene assigned.
- CDP-1,2-dihexadecanoylglycerol + H2O <-> CMP + H+ + 1,2-dihexadecanoyl-sn-glycerol 3-phosphate in the cytosol. CDP-Diacylglycerol pyrophostatase (n-C16:0) (EC 3.6.1.26), no gene assigned.
- ATP + 1,2-Diacyl-sn-glycerol dihexadecanoyl <-> ADP + 1,2-dihexadecanoyl-sn-glycerol 3-phosphate in the cytosol. diacylglycerol kinase (n-C16:0) (EC 2.7.1.107), no gene assigned.
- N-Acetyl-beta-D-mannosaminyl-1,4-N-acetyl-D- glucosaminyldiphosphoundecaprenol + CDPglycerol -> CMP + Teichoic acid in the cytosol. Teichoic acid biosynthesis, no gene assigned.
- Carboxybiotin-carboxyl-carrier protein + Acetyl-CoA <-> Holo-[carboxylase] + Malonyl-CoA in the cytosol. Acetyl-Coa Carboxylase (Biotin-Dependent) (EC 6.4.1.2), encoded by cdf:CD630_19370 or cdf:CD630_19360.
- 12 NADPH + Acetyl-CoA + 17 H+ + 6 Malonyl-CoA -> Myristic acid + 5 H2O + 12 NADP + 7 CoA + 6 CO2 in the cytosol. b-ketoacyl synthetase (n-C14:0), no gene assigned.
- 15 NADPH + Acetyl-CoA + 22 H+ + 8 Malonyl-CoA <-> 7 H2O + 15 NADP + 9 CoA + 8 CO2 + octadecenoate in the cytosol. b-ketoacyl synthetase (n-C18:1), no gene assigned.
- octadecenoate + 8 H2O + ATP + 8 NAD + 9 CoA + 7 FAD <-> 8 NADH + PPi + AMP + 9 Acetyl-CoA + 9 H+ + 7 FADH2 in the cytosol. Fatty acid oxidation (octadecenoate), no gene assigned.
- 1,2-Dihydroxy-1,2-dihydrophenylacetyl-CoA + 2 H2O + CoA <-> Acetyl-CoA + H+ + (3S)-3-Hydroxyadipyl-CoA + H2 in the cytosol. 1,2-Dihydroxy-1,2-dihydrophenylacetyl-CoA Hydratase/Isomerase/Ketothiolase complex, no gene assigned.
- 0.005 Mn2+ + 0.005 Na+ + 0.005 K+ + 0.005 BIOT + 0.005 PAN + 0.005 Pyridoxol + 0.005 Folate + 0.005 Nicotinamide + 0.005 ABEE + 0.005 Riboflavin + 0.005 Thiamin + 0.005 Co2+ + 0.005 Mg + 0.005 Ca2+ + 0.005 Fe2+ + 0.005 Cl- + 0.005 Acetyl-CoA + 0.0005 CoA + 0.0005 FAD + 0.005 NAD + 0.005 NADH + 0.005 NADP + 0.005 NADPH + 0.005 ATP + 0.005 ADP + 0.5 Phosphate + 0.005 PPi + 0.005 GTP + 0.005 GDP -> Cofactor Pool in the cytosol. Cofactor Pool, no gene assigned.
- 14 NADPH + Acetyl-CoA + 20 H+ + 7 Malonyl-CoA -> 6 H2O + 14 NADP + 8 CoA + 7 CO2 + Palmitate in the cytosol. B-Ketoacyl Synthetase (Palmitate, N-C16:0), no gene assigned.
- 16 NADPH + Acetyl-CoA + 23 H+ + 8 Malonyl-CoA -> 7 H2O + 16 NADP + 9 CoA + 8 CO2 + ocdca in the cytosol. B-Ketoacyl Synthetase (Octadecanoate), no gene assigned.
- 6 NADPH + Acetyl-CoA + 8 H+ + 3 Malonyl-CoA -> 2 H2O + 6 NADP + 4 CoA + 3 CO2 + octanoate in the cytosol. fatty acid synthase (n-C8:0), lumped reaction, no gene assigned.
- octanoate + 2 NADPH + 3 H+ + Malonyl-CoA -> H2O + 2 NADP + CoA + CO2 + Decanoate in the cytosol. fatty acid synthase (n-C10:0), no gene assigned.
- O2 + Phenylacetyl-CoA + H2 <-> 1,2-Dihydroxy-1,2-dihydrophenylacetyl-CoA in the cytosol. Phenylacetyl-CoA oxygenase/reductase, no gene assigned.
- Isopentenyldiphosphate + DMAPP + H2 <-> PPi + 4 H+ + neryl diphosphate in the cytosol. RXN-11289, no gene assigned.
- neryl diphosphate + 3 H+ <-> neryl cation + PPi in the cytosol. RXN-11280, no gene assigned.
- neryl cation <-> alpha-terpinyl cation + H2 in the cytosol. RXN-11281, no gene assigned.
- alpha-terpinyl cation <-> (-)-beta-Phellandrene + H+ in the cytosol. RXN-11287, no gene assigned.
- ATP + H2CO3 + Holo-[carboxylase] <-> ADP + Phosphate + H+ + Carboxybiotin-carboxyl-carrier protein in the cytosol. biotin carboxylase (EC 6.3.4.14), encoded by cdf:CD630_19380.
- 2 Phosphatidylglycerol dioctadecanoyl <-> cardiolipin tetraoctadecanoyl + Glycerol in the cytosol. cardiolipin synthase (periplasmic, n-C18:0), no gene assigned.
- cardiolipin tetraoctadecanoyl + H2O <-> 1,2-dioctadecanoyl-sn-glycerol 3-phosphate + Phosphatidylglycerol dioctadecanoyl in the cytosol. cardiolipin hydrolase (periplasm, n-C18:0), no gene assigned.

Genes: lys:LBYS11_10635, ome:OLMES_3581, drm:Dred_1554, pcar:PC2016_2763, acp:A2cp1_2397, afl:Aflv_1936, mbu:Mbur_1899, ptn:PTRA_a3180, aar:Acear_0873, mgm:Mmc1_2943, mpy:Mpsy_3013, jal:BZG29_19220, wen:wHa_01880, nap:C3L23_05350, rpr:RP237, taf:THA_710, mpz:Marpi_0688, pdc:CDIF630_00650, mzi:HWN40_06070, mpli:E1742_00420, clj:CLJU_c28290, emt:CPZ25_011810, cthd:CDO33_10005, kst:KSMBR1_1896, alp:LPB137_07020, brn:D1F64_13535, gtl:EP073_00665, ful:C4N20_05215, mev:Metev_1159, dei:C4375_17490, pseg:D3H65_14115, aell:AELL_1564, cpaf:C6V80_04745, mmaz:MmTuc01_3093, sul:SYO3AOP1_1477, ahs:AHALO_2094, hebr:AEBR_0662, pht:BLM14_10260, orm:HTY61_05640, mbu:Mbur_2108, nap:C3L23_00405, ddf:DEFDS_0740, mls:MSLAZ_1145, tjr:TherJR_1765, gpa:GPA_18190, mfz:AOB57_012800, bacq:DOE78_23035, cno:NT01CX_2157, carg:RSJ17_10895, roc:HF520_02550, cdrk:B9W14_18950, cbk:CLL_A3205, pdc:CDIF630_03047, ctyk:CTK_C04620, dsy:DSY2648, coh:EAV92_05330, aur:HMPREF9243_1865, cdf:CD630_27840, cdf:CD630_18980, phx:KGNDJEFE_00736, cdc:CD196_2625, csq:CSCA_5254, ctyk:CTK_C04630, eat:EAT1b_2208, cth:Cthe_0605, pdc:CDIF630_02416, cbol:CGC65_22710, aqt:FN924_06715, cdf:CD630_07840, pdc:CDIF630_03024, cdf:CD630_01060, cpo:COPRO5265_1143, agd:FRZ59_04470, cdf:CD630_35630, micg:GJV80_20440, oho:Oweho_1258, dal:Dalk_2742, kst:KSMBR1_2007, cdc:CD196_1175, txy:Thexy_1257, cdf:CD630_31150, cdf:CD630_30950, cdf:CD630_03890, cdf:CD630_31240, cdc:CD196_2927, pdc:CDIF630_03362, cdf:CD630_28820, cdf:CD630_08180, cdf:CD630_21991, pdc:CDIF630_02672, pdc:CDIF630_02670, pfu:PF1771, cdf:CD630_21980, cdf:CD630_21970, cdf:CD630_01150, cdf:CD630_01180, cdf:CD630_01160, cdf:CD630_01170, pdc:CDIF630_02431, pdc:CDIF630_02669, pdc:CDIF630_02671, psf:PSE_3210, cdf:CD630_28020, cdc:CD196_2555, mfs:MFS40622_0928, cdf:CD630_34280, cdc:CD196_3203, kna:B0W47_00965, cko:CKO_00437, pzu:PHZ_c0552, ksc:CD178_02739, lbq:CKQ53_14005, vas:GT360_09370, esc:Entcl_0775, bbp:BBPR_1114, cdf:CD630_08100, dwd:DSCW_49790, rpj:N234_36945, dat:HRM2_16600, dto:TOL2_C35980, mhi:Mhar_2273, cdc:CD196_1330, mmob:F6R98_20975, mro:MROS_1678, rtr:RTCIAT899_CH00165, aba:Acid345_4728, azz:DEW08_13305, dvn:HQ394_03370, age:AA314_06455, siw:GH266_22410, cace:CACET_c13400, now:GBF35_11770, noa:BKM31_32915, hhy:Halhy_4875, cdf:CD630_22060, cdf:CD630_08330, cdf:CD630_22330, cdf:CD630_22320, tsh:Tsac_1655, cdf:CD630_22310, cdf:CD630_15340, cdf:CD630_18250, pfla:Pflav_073950, cdf:CD630_15940, cdf:CD630_16650, ols:Olsu_1422, cdc:CD196_1084, cdf:CD630_01300, fbt:D770_25305, vei:Veis_0353, lagg:B0E33_10030, pfu:PF0075, toc:Toce_0214, pdc:CDIF630_02610, cdf:CD630_27710, prg:RB151_009590, lhf:JCM16775_0837, lgo:JCM16774_1759, pdc:CDIF630_01434, rxy:Rxyl_1354, carg:RSJ17_11065, taci:TDSAC_1224, cdf:CD630_24660, cdf:CD630_19370, cdf:CD630_19360, rsa:RSal33209_0845, cdf:CD630_18060, rhj:HZY79_12550, pdc:CDIF630_01578, pbor:BSF38_00473, cdf:CD630_19380, cdf:CD630_15820, cdf:CD630_00390, cdf:CD630_07230, cdf:CD630_07280, rhb:NY08_5174, vbs:EGM51_15505, mbas:ALGA_0699, cdf:CD630_15660